Transport, Inner Membrane in an organism or community that the file does not name (part 2 of 2)
Subsystem of SRR9220434.asm1 (Gibbons-Lab/2021_microbiome_course_data), a genome-scale metabolic model of an organism or community that the file does not name. It holds 201 reactions and 96 genes.
The model file names no subsystems; reactions are grouped by the subsystem or pathway that their identifiers have in BiGG, VMH, KEGG or MetaCyc, so a group may be only a fragment of its pathway.

104. Ornithine transport via ABC system (periplasm), EC 3.6.3.21
   ATP [cytosol] + H2O [cytosol] + Ornithine [periplasm] => ADP [cytosol] + H+ [cytosol] + Ornithine [cytosol] + Phosphate [cytosol]
   Genes: k141_3_3 or (k141_14_4 and k141_14_5) or (k141_14_5 and k141_21_131) or (k141_21_131 and k141_3_3) or (k141_14_3 and k141_14_5 and k141_21_131) or (k141_21_127 and k141_21_34 and k141_8_17)

105. Phosphatidate transport via ABC system (n-C12:0, periplasm)
   ATP [cytosol] + H2O [cytosol] + 1,2-didodecanoyl-sn-glycerol 3-phosphate [cytosol] => ADP [cytosol] + H+ [cytosol] + 1,2-didodecanoyl-sn-glycerol 3-phosphate [periplasm] + Phosphate [cytosol]
   Genes: k141_9_13 or k141_9_14

106. Phosphatidate transport via ABC system (n-C14:0, periplasm)
   ATP [cytosol] + H2O [cytosol] + 1,2-ditetradecanoyl-sn-glycerol 3-phosphate [cytosol] => ADP [cytosol] + H+ [cytosol] + 1,2-ditetradecanoyl-sn-glycerol 3-phosphate [periplasm] + Phosphate [cytosol]
   Genes: k141_9_13 or k141_9_14

107. Phosphatidate transport via ABC system (n-C14:1, periplasm)
   ATP [cytosol] + H2O [cytosol] + 1,2-ditetradec-7-enoyl-sn-glycerol 3-phosphate [cytosol] => ADP [cytosol] + H+ [cytosol] + 1,2-ditetradec-7-enoyl-sn-glycerol 3-phosphate [periplasm] + Phosphate [cytosol]
   Genes: k141_9_13 or k141_9_14

108. Phosphatidate transport via ABC system (n-C16:0, periplasm)
   ATP [cytosol] + H2O [cytosol] + 1,2-dihexadecanoyl-sn-glycerol 3-phosphate [cytosol] => ADP [cytosol] + H+ [cytosol] + 1,2-dihexadecanoyl-sn-glycerol 3-phosphate [periplasm] + Phosphate [cytosol]
   Genes: k141_9_13 or k141_9_14

109. Phosphatidate transport via ABC system (n-C16:1, periplasm)
   ATP [cytosol] + H2O [cytosol] + 1,2-dihexadec-9-enoyl-sn-glycerol 3-phosphate [cytosol] => ADP [cytosol] + H+ [cytosol] + 1,2-dihexadec-9-enoyl-sn-glycerol 3-phosphate [periplasm] + Phosphate [cytosol]
   Genes: k141_9_13 or k141_9_14

110. Phosphatidate transport via ABC system (n-C18:0, periplasm)
   ATP [cytosol] + H2O [cytosol] + 1,2-dioctadecanoyl-sn-glycerol 3-phosphate [cytosol] => ADP [cytosol] + H+ [cytosol] + 1,2-dioctadecanoyl-sn-glycerol 3-phosphate [periplasm] + Phosphate [cytosol]
   Genes: k141_9_13 or k141_9_14

111. Phosphatidate transport via ABC system (n-C18:1, periplasm)
   ATP [cytosol] + H2O [cytosol] + 1,2-dioctadec-11-enoyl-sn-glycerol 3-phosphate [cytosol] => ADP [cytosol] + H+ [cytosol] + 1,2-dioctadec-11-enoyl-sn-glycerol 3-phosphate [periplasm] + Phosphate [cytosol]
   Genes: k141_9_13 or k141_9_14

112. Phosphatidylethanolamine transport via ABC system (n-C12:0, periplasm)
   ATP [cytosol] + H2O [cytosol] + Phosphatidylethanolamine (didodecanoyl, n-C12:0) [cytosol] => ADP [cytosol] + H+ [cytosol] + Phosphatidylethanolamine (didodecanoyl, n-C12:0) [periplasm] + Phosphate [cytosol]
   Genes: k141_9_13 or k141_9_14

113. Phosphatidylethanolamine transport via ABC system (n-C14:0, periplasm)
   ATP [cytosol] + H2O [cytosol] + Phosphatidylethanolamine (ditetradecanoyl, n-C14:0) [cytosol] => ADP [cytosol] + H+ [cytosol] + Phosphatidylethanolamine (ditetradecanoyl, n-C14:0) [periplasm] + Phosphate [cytosol]
   Genes: k141_9_13 or k141_9_14

114. Phosphatidylethanolamine transport via ABC system (n-C14:1, periplasm)
   ATP [cytosol] + H2O [cytosol] + Phosphatidylethanolamine (ditetradec-7-enoyl, n-C14:1) [cytosol] => ADP [cytosol] + H+ [cytosol] + Phosphatidylethanolamine (ditetradec-7-enoyl, n-C14:1) [periplasm] + Phosphate [cytosol]
   Genes: k141_9_13 or k141_9_14

115. Phosphatidylethanolamine transport via ABC system (n-C16:0, periplasm)
   ATP [cytosol] + H2O [cytosol] + Phosphatidylethanolamine (dihexadecanoyl, n-C16:0) [cytosol] => ADP [cytosol] + H+ [cytosol] + Phosphatidylethanolamine (dihexadecanoyl, n-C16:0) [periplasm] + Phosphate [cytosol]
   Genes: k141_9_13 or k141_9_14

116. Phosphatidylethanolamine transport via ABC system (n-C16:1, periplasm)
   ATP [cytosol] + H2O [cytosol] + Phosphatidylethanolamine (dihexadec-9enoyl, n-C16:1) [cytosol] => ADP [cytosol] + H+ [cytosol] + Phosphatidylethanolamine (dihexadec-9enoyl, n-C16:1) [periplasm] + Phosphate [cytosol]
   Genes: k141_9_13 or k141_9_14

117. Phosphatidylethanolamine transport via ABC system (n-C18:0, periplasm)
   ATP [cytosol] + H2O [cytosol] + Phosphatidylethanolamine (dioctadecanoyl, n-C18:0) [cytosol] => ADP [cytosol] + H+ [cytosol] + Phosphatidylethanolamine (dioctadecanoyl, n-C18:0) [periplasm] + Phosphate [cytosol]
   Genes: k141_9_13 or k141_9_14

118. Phosphatidylethanolamine transport via ABC system (n-C18:1, periplasm)
   ATP [cytosol] + H2O [cytosol] + Phosphatidylethanolamine (dioctadec-11-enoyl, n-C18:1) [cytosol] => ADP [cytosol] + H+ [cytosol] + Phosphatidylethanolamine (dioctadec-11-enoyl, n-C18:1) [periplasm] + Phosphate [cytosol]
   Genes: k141_9_13 or k141_9_14

119. Phosphatidylglycerol transport via ABC system (n-C12:0, periplasm)
   ATP [cytosol] + H2O [cytosol] + Phosphatidylglycerol (didodecanoyl, n-C12:0) [cytosol] => ADP [cytosol] + H+ [cytosol] + Phosphatidylglycerol (didodecanoyl, n-C12:0) [periplasm] + Phosphate [cytosol]
   Genes: k141_9_13 or k141_9_14

120. Phosphatidylglycerol transport via ABC system (n-C14:0, periplasm)
   ATP [cytosol] + H2O [cytosol] + Phosphatidylglycerol (ditetradecanoyl, n-C14:0) [cytosol] => ADP [cytosol] + H+ [cytosol] + Phosphatidylglycerol (ditetradecanoyl, n-C14:0) [periplasm] + Phosphate [cytosol]
   Genes: k141_9_13 or k141_9_14

121. Phosphatidylglycerol transport via ABC system (n-C14:1, periplasm)
   ATP [cytosol] + H2O [cytosol] + Phosphatidylglycerol (ditetradec-7-enoyl, n-C14:1) [cytosol] => ADP [cytosol] + H+ [cytosol] + Phosphatidylglycerol (ditetradec-7-enoyl, n-C14:1) [periplasm] + Phosphate [cytosol]
   Genes: k141_9_13 or k141_9_14

122. Phosphatidylglycerol transport via ABC system (n-C16:0, periplasm)
   ATP [cytosol] + H2O [cytosol] + Phosphatidylglycerol (dihexadecanoyl, n-C16:0) [cytosol] => ADP [cytosol] + H+ [cytosol] + Phosphatidylglycerol (dihexadecanoyl, n-C16:0) [periplasm] + Phosphate [cytosol]
   Genes: k141_9_13 or k141_9_14

123. Phosphatidylglycerol transport via ABC system (n-C16:1, periplasm)
   ATP [cytosol] + H2O [cytosol] + Phosphatidylglycerol (dihexadec-9-enoyl, n-C16:1) [cytosol] => ADP [cytosol] + H+ [cytosol] + Phosphatidylglycerol (dihexadec-9-enoyl, n-C16:1) [periplasm] + Phosphate [cytosol]
   Genes: k141_9_13 or k141_9_14

124. Phosphatidylglycerol transport via ABC system (n-C18:0, periplasm)
   ATP [cytosol] + H2O [cytosol] + Phosphatidylglycerol (dioctadecanoyl, n-C18:0) [cytosol] => ADP [cytosol] + H+ [cytosol] + Phosphatidylglycerol (dioctadecanoyl, n-C18:0) [periplasm] + Phosphate [cytosol]
   Genes: k141_9_13 or k141_9_14

125. Phosphatidylglycerol transport via ABC system (n-C18:1, periplasm)
   ATP [cytosol] + H2O [cytosol] + Phosphatidylglycerol (dioctadec-11-enoyl, n-C18:1) [cytosol] => ADP [cytosol] + H+ [cytosol] + Phosphatidylglycerol (dioctadec-11-enoyl, n-C18:1) [periplasm] + Phosphate [cytosol]
   Genes: k141_9_13 or k141_9_14

126. Phosphatidylglycerophosphate transport via ABC system (n-C12:0, periplasm)
   ATP [cytosol] + H2O [cytosol] + Phosphatidylglycerophosphate (didodecanoyl, n-C12:0) [cytosol] => ADP [cytosol] + H+ [cytosol] + Phosphatidylglycerophosphate (didodecanoyl, n-C12:0) [periplasm] + Phosphate [cytosol]
   Genes: k141_9_13 or k141_9_14

127. Phosphatidylglycerophosphate transport via ABC system (n-C14:0, periplasm)
   ATP [cytosol] + H2O [cytosol] + Phosphatidylglycerophosphate (ditetradecanoyl, n-C14:0) [cytosol] => ADP [cytosol] + H+ [cytosol] + Phosphatidylglycerophosphate (ditetradecanoyl, n-C14:0) [periplasm] + Phosphate [cytosol]
   Genes: k141_9_13 or k141_9_14

128. Phosphatidylglycerophosphate transport via ABC system (n-C14:1, periplasm)
   ATP [cytosol] + H2O [cytosol] + Phosphatidylglycerophosphate (ditetradec-7-enoyl, n-C14:1) [cytosol] => ADP [cytosol] + H+ [cytosol] + Phosphatidylglycerophosphate (ditetradec-7-enoyl, n-C14:1) [periplasm] + Phosphate [cytosol]
   Genes: k141_9_13 or k141_9_14

129. Phosphatidylglycerophosphate transport via ABC system (n-C16:0, periplasm)
   ATP [cytosol] + H2O [cytosol] + Phosphatidylglycerophosphate (dihexadecanoyl, n-C16:0) [cytosol] => ADP [cytosol] + H+ [cytosol] + Phosphatidylglycerophosphate (dihexadecanoyl, n-C16:0) [periplasm] + Phosphate [cytosol]
   Genes: k141_9_13 or k141_9_14

130. Phosphatidylglycerophosphate transport via ABC system (n-C16:1, periplasm)
   ATP [cytosol] + H2O [cytosol] + Phosphatidylglycerophosphate (dihexadec-9-enoyl, n-C16:1) [cytosol] => ADP [cytosol] + H+ [cytosol] + Phosphatidylglycerophosphate (dihexadec-9-enoyl, n-C16:1) [periplasm] + Phosphate [cytosol]
   Genes: k141_9_13 or k141_9_14

131. Phosphatidylglycerophosphate transport via ABC system (n-C18:0, periplasm)
   ATP [cytosol] + H2O [cytosol] + Phosphatidylglycerophosphate (dioctadecanoyl, n-C18:0) [cytosol] => ADP [cytosol] + H+ [cytosol] + Phosphatidylglycerophosphate (dioctadecanoyl, n-C18:0) [periplasm] + Phosphate [cytosol]
   Genes: k141_9_13 or k141_9_14

132. Phosphatidylglycerophosphate transport via ABC system (n-C18:1, periplasm)
   ATP [cytosol] + H2O [cytosol] + Phosphatidylglycerophosphate (dioctadec-11-enoyl, n-C18:1) [cytosol] => ADP [cytosol] + H+ [cytosol] + Phosphatidylglycerophosphate (dioctadec-11-enoyl, n-C18:1) [periplasm] + Phosphate [cytosol]
   Genes: k141_9_13 or k141_9_14

133. Na+/Propionate symporter (periplasm)
   Sodium [periplasm] + Propionate (n-C3:0) [periplasm] => Sodium [cytosol] + Propionate (n-C3:0) [cytosol]
   Genes: k141_18_40

134. L-proline transport via ABC system (periplasm)
   ATP [cytosol] + H2O [cytosol] + L-Proline [periplasm] => ADP [cytosol] + H+ [cytosol] + Phosphate [cytosol] + L-Proline [cytosol]
   Genes: k141_21_37 or k141_21_46 or k141_21_544 or (k141_21_544 and k141_22_34) or (k141_14_4 and k141_21_128 and k141_21_32) or (k141_12_18 and k141_12_19 and k141_12_20 and k141_12_21)

135. L-proline reversible transport via proton symport (periplasm)
   H+ [periplasm] + L-Proline [periplasm] => H+ [cytosol] + L-Proline [cytosol]
   Genes: k141_21_121 or k141_5_373

136. Na+/Proline-L symporter (periplasm)
   Sodium [periplasm] + L-Proline [periplasm] => Sodium [cytosol] + L-Proline [cytosol]
   Genes: k141_18_40

137. Putrescine transport via ABC system (periplasm), EC 3.6.3.31
   ATP [cytosol] + H2O [cytosol] + Putrescine [periplasm] => ADP [cytosol] + H+ [cytosol] + Phosphate [cytosol] + Putrescine [cytosol]
   Genes: k141_12_3 or k141_16_150 or k141_5_245 or k141_8_9 or (k141_23_2 and k141_5_245)

138. Putrescine transport in via proton symport
   H+ [periplasm] + Putrescine [periplasm] => H+ [cytosol] + Putrescine [cytosol]
   Genes: k141_21_22

139. Quinate transport (periplasm)
   Quinate [periplasm] <=> Quinate [cytosol]

140. Quinateproton symport transport
   H+ [periplasm] + Quinate [periplasm] => H+ [cytosol] + Quinate [cytosol]
   Genes: k141_5_380

141. R 3 Hydroxy acid transport diffusion C100   periplasm
   3 hydroxydecanoic acid [periplasm] <=> 3 hydroxydecanoic acid [cytosol]

142. R 3 Hydroxy acid transport diffusion C101   periplasm
   3 Hydroxy 4Z decenic acid [periplasm] <=> 3 Hydroxy 4Z decenic acid [cytosol]

143. R 3 Hydroxy acid transport diffusion C140   periplasm
   3 Hydroxytetradecanoic acid [periplasm] <=> 3 Hydroxytetradecanoic acid [cytosol]

144. R 3 Hydroxy acid transport diffusion C80   periplasm
   3 hydroxyoctanoic acid [periplasm] <=> 3 hydroxyoctanoic acid [cytosol]

145. D-ribose transport via ABC system (periplasm), EC 3.6.3.17
   ATP [cytosol] + H2O [cytosol] + D-Ribose [periplasm] => ADP [cytosol] + H+ [cytosol] + Phosphate [cytosol] + D-Ribose [cytosol]
   Genes: k141_21_139 or k141_21_140 or k141_21_141 or (k141_21_139 and k141_21_141) or (k141_21_138 and k141_21_139 and k141_21_140) or (k141_21_138 and k141_21_139 and k141_21_141) or (k141_21_138 and k141_21_140 and k141_21_141) or (k141_21_138 and k141_21_139 and k141_21_140 and k141_21_141)

146. Salmochelin S4 transport via ABC system periplasm
   ATP [cytosol] + H2O [cytosol] + Salmochelin-S4 [cytosol] => ADP [cytosol] + H+ [cytosol] + Phosphate [cytosol] + Salmochelin-S4 [periplasm]
   Genes: k141_9_14

147. L-serine via sodium symport (periplasm)
   Sodium [periplasm] + L-Serine [periplasm] => Sodium [cytosol] + L-Serine [cytosol]
   Genes: k141_14_8

148. Shikimate transport in via proton symport (periplasm)
   H+ [periplasm] + Shikimate [periplasm] => H+ [cytosol] + Shikimate [cytosol]
   Genes: k141_5_380

149. Sulfite transport via ABC system (periplasm)
   ATP [cytosol] + H2O [cytosol] + Sulfite [periplasm] => ADP [cytosol] + H+ [cytosol] + Phosphate [cytosol] + Sulfite [cytosol]
   Genes: k141_21_231 or (k141_0_18 and k141_5_245)

150. Sucrose transport via PEP:Pyr  (periplasm)
   Phosphoenolpyruvate [cytosol] + Sucrose [periplasm] => Pyruvate [cytosol] + Sucrose 6-phosphate [cytosol]
   Genes: k141_5_268

151. L-threonine transport via ABC system (periplasm)
   ATP [cytosol] + H2O [cytosol] + L-Threonine [periplasm] => ADP [cytosol] + H+ [cytosol] + Phosphate [cytosol] + L-Threonine [cytosol]
   Genes: k141_12_18 and k141_12_19 and k141_12_20 and k141_12_21

152. L-threonine  via sodium symport (periplasm)
   Sodium [periplasm] + L-Threonine [periplasm] => Sodium [cytosol] + L-Threonine [cytosol]
   Genes: k141_14_8

153. Trinitrotoluene transport via diffusion  periplasm to cytosol  irreversible
   2 4 6 Trinitrotoluene [periplasm] => 2 4 6 Trinitrotoluene [cytosol]

154. Trehalose transport via PEP:Pyr PTS (periplasm), EC 2.7.1.69
   Phosphoenolpyruvate [cytosol] + Trehalose [periplasm] => Pyruvate [cytosol] + Alpha,alpha'-Trehalose 6-phosphate [cytosol]
   Genes: k141_5_268 or k141_5_65

155. UHBZ1t LPAREN pp RPAREN
   4-Hydroxybenzoate [periplasm] + H+ [periplasm] => 4-Hydroxybenzoate [cytosol] + H+ [cytosol]
   Genes: k141_16_98

156. Uric acid transporter
   H+ [periplasm] + Urate [periplasm] => H+ [cytosol] + Urate [cytosol]
   Genes: k141_21_255

157. Uracil transport in via proton symport (periplasm)
   H+ [periplasm] + Uracil [periplasm] => H+ [cytosol] + Uracil [cytosol]
   Genes: k141_21_180 or k141_21_255

158. Urea transport via facilitate diffusion (periplasm)
   Urea [periplasm] <=> Urea [cytosol]
   Genes: k141_11_36

159. L-valine transport via ABC system (periplasm)
   ATP [cytosol] + H2O [cytosol] + L-Valine [periplasm] => ADP [cytosol] + H+ [cytosol] + Phosphate [cytosol] + L-Valine [cytosol]
   Genes: (k141_14_4 and k141_21_128 and k141_21_32) or (k141_12_18 and k141_12_19 and k141_12_20 and k141_12_21)

160. Xanthine transport in via proton symport (periplasm)
   H+ [periplasm] + Xanthine [periplasm] => H+ [cytosol] + Xanthine [cytosol]
   Genes: k141_21_180 or k141_21_255

161. D-xylose transport via ABC system (periplasm)
   ATP [cytosol] + H2O [cytosol] + D-Xylose [periplasm] => ADP [cytosol] + H+ [cytosol] + Phosphate [cytosol] + D-Xylose [cytosol]
   Genes: k141_21_140 or (k141_21_140 and k141_21_550)

162. D-xylose transport in via proton symport (periplasm)
   H+ [periplasm] + D-Xylose [periplasm] => H+ [cytosol] + D-Xylose [cytosol]
   Genes: k141_16_98

163. Autoinducer-2 ABC transporter
   ATP [cytosol] + H2O [cytosol] + (2R,4S)-2-methyl-2,3,3,4-tetrahydroxytetrahydrofuran [periplasm] => ADP [cytosol] + H+ [cytosol] + (2R,4S)-2-methyl-2,3,3,4-tetrahydroxytetrahydrofuran [cytosol] + Phosphate [cytosol]
   Genes: k141_21_141 and k141_21_550

164. Quorum signal AI-2 exporter
   (2R,4S)-2-methyl-2,3,3,4-tetrahydroxytetrahydrofuran [cytosol] => (2R,4S)-2-methyl-2,3,3,4-tetrahydroxytetrahydrofuran [periplasm]

165. L-arabinose transport via ABC system (periplasm), EC 3.6.3.17
   L-Arabinose [periplasm] + ATP [cytosol] + H2O [cytosol] => ADP [cytosol] + L-Arabinose [cytosol] + H+ [cytosol] + Phosphate [cytosol]
   Genes: k141_21_139

166. L-arabinose transport via proton antiport (periplasm)
   L-Arabinose [cytosol] + H+ [periplasm] => L-Arabinose [periplasm] + H+ [cytosol]
   Genes: k141_16_151 or k141_21_142

167. Cadmium (Cd+2) transport out via proton antiport (periplasm)
   Cadmium [cytosol] + H+ [periplasm] + Potassium [periplasm] => Cadmium [periplasm] + H+ [cytosol] + Potassium [cytosol]
   Genes: k141_16_142

168. Ammonium transport out via K+ antiport (periplasm)
   Potassium [cytosol] + Ammonium [periplasm] => Potassium [periplasm] + Ammonium [cytosol]
   Genes: k141_5_336

169. Cobalt transport out via proton antiporter (periplasm)
   Co2+ [cytosol] + H+ [periplasm] + Potassium [periplasm] => Co2+ [periplasm] + H+ [cytosol] + Potassium [cytosol]
   Genes: k141_16_142

170. Nickel transport out via antiport (periplasm)
   H+ [periplasm] + Potassium [periplasm] + Nickel [cytosol] => H+ [cytosol] + Potassium [cytosol] + Nickel [periplasm]
   Genes: k141_16_142

171. Zinc transport out via antiport (periplasm)
   H+ [periplasm] + Potassium [periplasm] + Zinc [cytosol] => H+ [cytosol] + Potassium [cytosol] + Zinc [periplasm]
   Genes: k141_16_142

172. D-carnitine transport via ABC system (periplasm)
   ATP [cytosol] + D-Carnitine [periplasm] + H2O [cytosol] => ADP [cytosol] + D-Carnitine [cytosol] + H+ [cytosol] + Phosphate [cytosol]
   Genes: k141_21_37 or k141_21_544 or (k141_21_544 and k141_22_34)

173. L-carnitine/D-carnitine antiporter (periplasm)
   D-Carnitine [cytosol] + L-Carnitine [periplasm] => D-Carnitine [periplasm] + L-Carnitine [cytosol]

174. D-carnitine outward transport (H+ antiport)
   D-Carnitine [periplasm] + H+ [periplasm] => D-Carnitine [cytosol] + H+ [cytosol]
   Genes: k141_21_121

175. Chromate transport via ABC system (periplasm)
   ATP [cytosol] + Chromate [periplasm] + H2O [cytosol] => ADP [cytosol] + Chromate [cytosol] + H+ [cytosol] + Phosphate [cytosol]
   Genes: k141_21_231 or (k141_0_18 and k141_5_245)

176. Chromate transport out via proton antiport (cytoplasm to periplasm)
   Chromate [cytosol] + H+ [periplasm] => Chromate [periplasm] + H+ [cytosol]

177. L-cysteine export via ABC system (cytoplasm to periplasm), EC 3.6.3.21
   ATP [cytosol] + L-Cysteine [cytosol] + H2O [cytosol] => ADP [cytosol] + L-Cysteine [periplasm] + H+ [cytosol] + Phosphate [cytosol]
   Genes: k141_11_99 or (k141_11_99 and k141_16_8)

178. L-cysteine uptake via ABC system (periplasm), EC 3.6.3.21
   ATP [cytosol] + L-Cysteine [periplasm] + H2O [cytosol] => ADP [cytosol] + L-Cysteine [cytosol] + H+ [cytosol] + Phosphate [cytosol]
   Genes: (k141_21_126 and k141_3_3) or (k141_21_31 and k141_3_3)

179. D-arabinose transport via ABC system (periplasm)
   D Arabinose [periplasm] + ATP [cytosol] + H2O [cytosol] => ADP [cytosol] + D Arabinose [cytosol] + H+ [cytosol] + Phosphate [cytosol]
   Genes: k141_21_139

180. D-arabinose transport via proton antiport (periplasm)
   D Arabinose [cytosol] + H+ [periplasm] => D Arabinose [periplasm] + H+ [cytosol]

181. Glycine betaine transport via ABC system (periplasm)
   ATP [cytosol] + Glycine betaine [periplasm] + H2O [cytosol] => ADP [cytosol] + Glycine betaine [cytosol] + H+ [cytosol] + Phosphate [cytosol]
   Genes: k141_12_3 or k141_21_37

182. Glycine betaine transport via proton antiport (periplasm)
   Glycine betaine [cytosol] + H+ [periplasm] => Glycine betaine [periplasm] + H+ [cytosol]

183. Glycine betaine transport via proton symport (periplasm)
   Glycine betaine [periplasm] + H+ [periplasm] => Glycine betaine [cytosol] + H+ [cytosol]
   Genes: k141_21_121

184. Glycine transport in via proton symport (periplasm)
   Glycine [periplasm] + H+ [periplasm] => Glycine [cytosol] + H+ [cytosol]
   Genes: k141_5_365

185. Glycine transport via facillitated diffusion
   Glycine [cytosol] <=> Glycine [periplasm]
   Genes: k141_11_36

186. Glutathione export via ABC system (cytoplasm to periplasm)
   ATP [cytosol] + Reduced glutathione [cytosol] + H2O [cytosol] => ADP [cytosol] + Reduced glutathione [periplasm] + H+ [cytosol] + Phosphate [cytosol]
   Genes: k141_11_99 or k141_9_13 or (k141_11_99 and k141_16_8)

187. Reduced glutathione via ABC system (periplasm)
   ATP [cytosol] + Reduced glutathione [periplasm] + H2O [cytosol] => ADP [cytosol] + Reduced glutathione [cytosol] + H+ [cytosol] + Phosphate [cytosol]
   Genes: k141_16_117 and k141_16_88 and k141_16_89

188. L-isoleucine transport via ABC system (periplasm)
   ATP [cytosol] + H2O [cytosol] + L-Isoleucine [periplasm] => ADP [cytosol] + H+ [cytosol] + L-Isoleucine [cytosol] + Phosphate [cytosol]
   Genes: (k141_14_4 and k141_21_128 and k141_21_32) or (k141_12_18 and k141_12_19 and k141_12_20 and k141_12_21)

189. L-isoleucine transport out via proton antiport (periplasm)
   H+ [periplasm] + L-Isoleucine [cytosol] => H+ [cytosol] + L-Isoleucine [periplasm]

190. Lactose transport via proton aniport (periplasm)
   H+ [periplasm] + Lactose [cytosol] => H+ [cytosol] + Lactose [periplasm]
   Genes: k141_16_151 or k141_21_142

191. Lactose transport via proton symport (periplasm)
   H+ [periplasm] + Lactose [periplasm] => H+ [cytosol] + Lactose [cytosol]
   Genes: k141_16_187

192. Melibiose transport in via symport (periplasm)
   H+ [periplasm] + Melibiose [periplasm] => H+ [cytosol] + Melibiose [cytosol]
   Genes: k141_16_225

193. Melibiose transport in via antiport (periplasm)
   H+ [periplasm] + Melibiose [cytosol] => H+ [cytosol] + Melibiose [periplasm]
   Genes: k141_16_151 or k141_21_142

194. L-phenylalanine reversible transport via proton symport (periplasm)
   H+ [periplasm] + L-Phenylalanine [periplasm] => H+ [cytosol] + L-Phenylalanine [cytosol]
   Genes: k141_5_373 or k141_5_397

195. L-phenylalanine transport out (periplasm)
   L-Phenylalanine [cytosol] => L-Phenylalanine [periplasm]
   Genes: k141_5_397

196. Spermidine transport via ABC system (periplasm), EC 3.6.3.31
   ATP [cytosol] + H2O [cytosol] + Spermidine [periplasm] => ADP [cytosol] + H+ [cytosol] + Phosphate [cytosol] + Spermidine [cytosol]
   Genes: k141_5_245 or k141_8_9 or (k141_23_2 and k141_5_245)

197. Spermidine transport out via proton antiport (periplasm)
   H+ [periplasm] + Spermidine [cytosol] => H+ [cytosol] + Spermidine [periplasm]

198. L-tryptophan reversible transport via proton symport (periplasm)
   H+ [periplasm] + L-Tryptophan [periplasm] => H+ [cytosol] + L-Tryptophan [cytosol]
   Genes: k141_5_373 or k141_5_397

199. L-tryptophan transport out (periplasm)
   L-Tryptophan [cytosol] => L-Tryptophan [periplasm]
   Genes: k141_5_397

200. L-tyrosine reversible transport via proton symport (periplasm)
   H+ [periplasm] + L-Tyrosine [periplasm] => H+ [cytosol] + L-Tyrosine [cytosol]
   Genes: k141_5_373 or k141_5_397

201. L-tyrosine transport out (periplasm)
   L-Tyrosine [cytosol] => L-Tyrosine [periplasm]
   Genes: k141_5_397